One subsystem of P. pastoris model iMT1026 v3 (27410/group-assignment-2021-group-8-malonic-acid-in-k-phaffii), a genome-scale metabolic model of Komagataella phaffii GS115: 18 reactions and 8 genes.

1. 4-amino-5-hydroxymethyl-2-methylpyrimidine synthetase
   H+ + 5-amino-1-(5-phospho-D-ribosyl)imidazole → Phosphate + 4-Amino-5-hydroxymethyl-2-methylpyrimidine + Glycolaldehyde  (cytosol)

2. hydroxymethylpyrimidine kinase (ATP), EC 2.7.1.49
   ATP + 4-Amino-5-hydroxymethyl-2-methylpyrimidine → H+ + ADP + 4-Amino-2-methyl-5-phosphomethylpyrimidine  (cytosol)
   Genes: PAS_chr3_0842 or PAS_chr1-4_0141

3. phosphomethylpyrimidine kinase, EC 2.7.4.7
   ATP + 4-Amino-2-methyl-5-phosphomethylpyrimidine → ADP + 2-Methyl-4-amino-5-hydroxymethylpyrimidine diphosphate  (cytosol)
   Genes: PAS_chr1-4_0141 or PAS_chr3_0842

4. thiamine-phosphate diphosphorylase, EC 2.5.1.3
   H+ + 4-Methyl-5-(2-phosphoethyl)-thiazole + 2-Methyl-4-amino-5-hydroxymethylpyrimidine diphosphate → Diphosphate + Thiamin monophosphate  (cytosol)
   Genes: PAS_chr4_0065 or PAS_chr3_0843

5. thiamine-phosphate kinase, EC 2.7.4.16
   ATP + Thiamin monophosphate ⇌ ADP + Thiamine diphosphate  (cytosol)

6. thiamine-diphosphate kinase, EC 2.7.4.15
   ATP + Thiamine diphosphate → ADP + Thiamin triphosphate  (cytosol)
   Genes: PAS_chr3_0052

7. thiamin phosphatase, EC 3.1.3.-
   H2O + Thiamin monophosphate → Phosphate + Thiamine  (cytosol)

8. thiaminase, EC 3.5.99.2
   H2O + Thiamine → H+ + 4-Methyl-5-(2-hydroxyethyl)-thiazole + 4-Amino-5-hydroxymethyl-2-methylpyrimidine  (cytosol)

9. hydroxyethylthiazole kinase, EC 2.7.1.50
   ATP + 4-Methyl-5-(2-hydroxyethyl)-thiazole → H+ + ADP + 4-Methyl-5-(2-phosphoethyl)-thiazole  (cytosol)
   Genes: PAS_chr3_0648 or PAS_chr3_0843

10. thiamine diphosphokinase, EC 2.7.6.2
   ATP + Thiamine → H+ + AMP + Thiamine diphosphate  (cytosol)
   Genes: PAS_chr3_0052

11. Pyrimidine moiety synthesis
   Pyridoxal 5'-phosphate + L-Histidine → 4-Amino-2-methyl-5-phosphomethylpyrimidine  (cytosol)

12. D-alanine oxidase, EC 1.4.3.19
   H2O + Oxygen + D-Alanine → Ammonium + Pyruvate + H2O2  (cytosol)

13. D-phenylalanine oxidase, EC 1.4.3.19
   H2O + Oxygen + D-Phenylalanine ⇌ Ammonium + H2O2 + Phenylpyruvate  (cytosol)

14. thiamin diphosphatase, extracellular, EC 3.1.3.2
   2 H2O + Thiamine diphosphate → 2 Phosphate + H+ + Thiamine  (extracellular space)
   Genes: PAS_chr2-1_0103

15. thiamin phosphatase, extracellular, EC 3.1.3.2
   H2O + Thiamin monophosphate → Phosphate + Thiamine  (extracellular space)
   Genes: PAS_chr2-1_0103

16. thiazole phosphate synthesis (xylulose 5-phosphate), yeast-specific
   H+ + Glycine + L-Cysteine + O-Acetyl-L-homoserine + D-Xylulose 5-phosphate → 3 H2O + CO2 + Ammonium + Pyruvate + Acetate + 4-Aminobutanoate + 4-Methyl-5-(2-phosphoethyl)-thiazole  (cytosol)
   Genes: PAS_chr3_0648

17. thiazole phosphate synthesis (ribose 5-phosphate), yeast-specifc
   H+ + alpha-D-Ribose 5-phosphate + Glycine + L-Cysteine + O-Acetyl-L-homoserine → 3 H2O + CO2 + Ammonium + Pyruvate + Acetate + 4-Aminobutanoate + 4-Methyl-5-(2-phosphoethyl)-thiazole  (cytosol)
   Genes: PAS_chr3_0648

18. cysteine synthase, EC 2.8.1.7
   L-Cysteine + [Enzyme]-cysteine → L-Alanine + [Enzyme]-S-sulfanylcysteine  (mitochondria)
   Genes: PAS_chr3_0037

Subsystem: Thiamine Metabolism